# Cardiolipin Biosynthesis CL(18:1(9Z)/18:1(11Z)/20:4(5Z,8Z,11Z,14Z)/16:0) (SMP0094471, PW095492)

Organism: Rattus norvegicus
Category: Metabolic

## Description
Cardiolipin (CL) is an important component of the inner mitochondrial membrane where it constitutes about 20% of the total lipid composition. It is essential for the optimal function of numerous enzymes that are involved in mitochondrial energy metabolism (Wikipedia). Cardiolipin biosynthesis occurs mainly in the mitochondria, but there also exists an alternative synthesis route for CDP-diacylglycerol that takes place in the endoplasmic reticulum. This second route may supplement this pathway. All membrane-localized enzymes are coloured dark green in the image. First, dihydroxyacetone phosphate (or glycerone phosphate) from glycolysis is used by the cytosolic enzyme glycerol-3-phosphate dehydrogenase [NAD(+)] to synthesize sn-glycerol 3-phosphate. Second, the mitochondrial outer membrane enzyme glycerol-3-phosphate acyltransferase esterifies an acyl-group to the sn-1 position of sn-glycerol 3-phosphate to form 1-acyl-sn-glycerol 3-phosphate (lysophosphatidic acid or LPA). Third, the enzyme 1-acyl-sn-glycerol-3-phosphate acyltransferase converts LPA into phosphatidic acid (PA or 1,2-diacyl-sn-glycerol 3-phosphate) by esterifying an acyl-group to the sn-2 position of the glycerol backbone. PA is then transferred to the inner mitochondrial membrane to continue cardiolipin synthesis. Fourth, magnesium-dependent phosphatidate cytidylyltransferase catalyzes the conversion of PA into CDP-diacylglycerol. Fifth, CDP-diacylglycerol--glycerol-3-phosphate 3-phosphatidyltransferase synthesizes phosphatidylglycerophosphate (PGP). Sixth, phosphatidylglycerophosphatase and protein-tyrosine phosphatase dephosphorylates PGP to form phosphatidylglycerol (PG). Last, cardiolipin synthase catalyzes the synthesis of cardiolipin by transferring a phosphatidyl group from a second CDP-diacylglycerol to PG. It requires a divalent metal cation cofactor.

## Steps
1. NADH + Dihydroxyacetone phosphate + Hydrogen Ion => NAD + Glycerol 3-phosphate; enzyme: Glycerol-3-phosphate dehydrogenase [NAD(+)], cytoplasmic (Gpd1l)
2. Oleoyl-CoA + Glycerol 3-phosphate => Coenzyme A + LPA(18:1(9Z)/0:0); enzyme: Glycerol-3-phosphate acyltransferase 2, mitochondrial (Gpat2)
3. LPA(18:1(9Z)/0:0) + cis-Vaccenoyl-CoA => Coenzyme A + PA(18:1(9Z)/18:1(11Z)); enzyme: 1-acylglycerol-3-phosphate O-acyltransferase 1
4. Transport: PA(18:1(9Z)/18:1(11Z)) [Mitochondrial Outer Membrane] => PA(18:1(9Z)/18:1(11Z)) [Mitochondrial Inner Membrane]
5. Cytidine triphosphate + PA(18:1(9Z)/18:1(11Z)) => CDP-DG(18:1(9Z)/18:1(11Z)) + Pyrophosphate; enzyme: Phosphatidate cytidylyltransferase (Cds2); EC 2.7.7.41
6. CDP-DG(18:1(9Z)/18:1(11Z)) + Glycerol 3-phosphate => Cytidine monophosphate + PGP(18:1(9Z)/18:1(11Z)); enzyme: CDP-diacylglycerol--glycerol-3-phosphate 3-phosphatidyltransferase (Pgs1); EC 2.7.8.5
7. Water + PGP(18:1(9Z)/18:1(11Z)) => PG(18:1(9Z)/18:1(11Z)) + Phosphate; enzyme: Phosphatidylglycerophosphatase and protein-tyrosine phosphatase 1 (Ptpmt1)
8. PG(18:1(9Z)/18:1(11Z)) + CDP-DG(20:4(5Z,8Z,11Z,14Z)/16:0) => Cytidine monophosphate + CL(18:1(9Z)/18:1(11Z)/20:4(5Z,8Z,11Z,14Z)/16:0); enzyme: Cardiolipin synthase (CMP-forming) (Crls1)

## Linked pathways
Glycolysis via Dihydroxyacetone phosphate

## Proteins
Phosphatidate cytidylyltransferase (Cds2, G3V8W2); Phosphatidylglycerophosphatase and protein-tyrosine phosphatase 1 (Ptpmt1, G3V7B6); CDP-diacylglycerol--glycerol-3-phosphate 3-phosphatidyltransferase (Pgs1, D4A5W8); Cardiolipin synthase (CMP-forming) (Crls1, Q5U2V5); Glycerol-3-phosphate dehydrogenase [NAD(+)] (Gpd1l, D3ZAP9); Glycerol-3-phosphate acyltransferase 2, mitochondrial (Gpat2, D3ZI76); 1-acylglycerol-3-phosphate O-acyltransferase 1

## Metabolites
CDP-DG(18:1(9Z)/18:1(11Z)); CDP-DG(20:4(5Z,8Z,11Z,14Z)/16:0); CL(18:1(9Z)/18:1(11Z)/20:4(5Z,8Z,11Z,14Z)/16:0); Coenzyme A; Cytidine monophosphate; Cytidine triphosphate; Dihydroxyacetone phosphate; Glycerol 3-phosphate; Hydrogen Ion; LPA(18:1(9Z)/0:0); NAD; NADH; Oleoyl-CoA; PA(18:1(9Z)/18:1(11Z)); PG(18:1(9Z)/18:1(11Z)); PGP(18:1(9Z)/18:1(11Z)); Phosphate; Pyrophosphate; Water; cis-Vaccenoyl-CoA